Microbial metabolism in diverse environments - Natrarchaeobaculum sulfurireducens AArc-Mg (part 1 of 2)
KEGG pathway nag01120
Organism: Natrarchaeobaculum sulfurireducens AArc-Mg (Prokaryotes > Archaea > Methanobacteriota > Natrarchaeobaculum)
The steps and any description are KEGG's general ones. This genome's genes are matched to them by orthology.
Class: Pathway map

F420 biosynthesis, archaea (module M00378, complete in this genome):
1. 5-Amino-6-(1-D-ribitylamino)uracil <=> 5-Amino-5-(4-hydroxybenzyl)-6-(D-ribitylimino)-5,6-dihydrouracil. 5-Amino-6-(1-D-ribitylamino)uracil + L-Tyrosine + S-Adenosyl-L-methionine <=> 5-Amino-5-(4-hydroxybenzyl)-6-(D-ribitylimino)-5,6-dihydrouracil + Iminoglycine + L-Methionine + 5'-Deoxyadenosine (R12161, EC 2.5.1.147). Catalysed by 5-amino-6-(D-ribitylamino)uracil---L-tyrosine 4-hydroxyphenyl transferase: AArcMg_3390.
2. 5-Amino-5-(4-hydroxybenzyl)-6-(D-ribitylimino)-5,6-dihydrouracil <=> 7,8-Didemethyl-8-hydroxy-5-deazariboflavin. 5-Amino-5-(4-hydroxybenzyl)-6-(D-ribitylimino)-5,6-dihydrouracil + S-Adenosyl-L-methionine <=> 7,8-Didemethyl-8-hydroxy-5-deazariboflavin + Ammonia + L-Methionine + 5'-Deoxyadenosine (R12162, EC 4.3.1.32). Catalysed by 7,8-didemethyl-8-hydroxy-5-deazariboflavin synthase: AArcMg_3247.
3. New starting compound: (2S)-2-Phospholactate <=> (2S)-Lactyl-2-diphospho-5'-guanosine. (2S)-2-Phospholactate + GTP <=> (2S)-Lactyl-2-diphospho-5'-guanosine + Diphosphate (R09397, EC 2.7.7.68). Catalysed by 2-phospho-L-lactate/phosphoenolpyruvate guanylyltransferase: AArcMg_3218.
4. (2S)-Lactyl-2-diphospho-5'-guanosine + 7,8-Didemethyl-8-hydroxy-5-deazariboflavin <=> Coenzyme F420-0. 7,8-Didemethyl-8-hydroxy-5-deazariboflavin + (2S)-Lactyl-2-diphospho-5'-guanosine <=> Coenzyme F420-0 + GMP (R09398, EC 2.7.8.28). Catalysed by LPPG:FO 2-phospho-L-lactate transferase: AArcMg_2242.
5. Coenzyme F420-0 <=> Coenzyme F420-1. Coenzyme F420-0 + GTP + L-Glutamate <=> Coenzyme F420-1 + GDP + Orthophosphate (R09399, EC 6.3.2.31). Catalysed by coenzyme F420-0:L-glutamate ligase / coenzyme F420-1:gamma-L-glutamate ligase: AArcMg_0284.
6. Coenzyme F420-1 <=> Coenzyme F420. Coenzyme F420-1 + GTP + L-Glutamate <=> Coenzyme F420 + GDP + Orthophosphate (R09400, EC 6.3.2.34). Catalysed by coenzyme F420-0:L-glutamate ligase / coenzyme F420-1:gamma-L-glutamate ligase: AArcMg_0284.

Semi-phosphorylative Entner-Doudoroff pathway, gluconate => glycerate-3P (module M00308, complete in this genome):
1. D-Gluconic acid <=> 2-Dehydro-3-deoxy-D-gluconate. D-Gluconic acid <=> 2-Dehydro-3-deoxy-D-gluconate + H2O (R01538, EC 4.2.1.140). Catalysed by gluconate/galactonate dehydratase: AArcMg_3063.
2. 2-Dehydro-3-deoxy-D-gluconate <=> 2-Dehydro-3-deoxy-6-phospho-D-gluconate. ATP + 2-Dehydro-3-deoxy-D-gluconate <=> ADP + 2-Dehydro-3-deoxy-6-phospho-D-gluconate (R01541, EC 2.7.1.45). Catalysed by 2-dehydro-3-deoxygluconokinase: AArcMg_2969.
3. 2-Dehydro-3-deoxy-6-phospho-D-gluconate <=> D-Glyceraldehyde 3-phosphate + Pyruvate (R05605, EC 4.1.2.14). Catalysed by 2-dehydro-3-deoxyphosphogluconate aldolase / (4S)-4-hydroxy-2-oxoglutarate aldolase: AArcMg_3061.
4. D-Glyceraldehyde 3-phosphate <=> 3-Phospho-D-glyceroyl phosphate. D-Glyceraldehyde 3-phosphate + Orthophosphate + NAD+ <=> 3-Phospho-D-glyceroyl phosphate + NADH + H+ (R01061, EC 1.2.1.12, 1.2.1.59). Catalysed by glyceraldehyde 3-phosphate dehydrogenase (phosphorylating): AArcMg_1075; glyceraldehyde-3-phosphate dehydrogenase (NAD(P)+) (phosphorylating): AArcMg_3369. Alternatively: D-Glyceraldehyde 3-phosphate + Orthophosphate + NADP+ <=> 3-Phospho-D-glyceroyl phosphate + NADPH + H+ (R01063, EC 1.2.1.59). Catalysed by glyceraldehyde-3-phosphate dehydrogenase (NAD(P)+) (phosphorylating): AArcMg_3369.
5. 3-Phospho-D-glyceroyl phosphate <=> 3-Phospho-D-glycerate. ATP + 3-Phospho-D-glycerate <=> ADP + 3-Phospho-D-glyceroyl phosphate (R01512, EC 2.7.2.3). Catalysed by phosphoglycerate kinase: AArcMg_1076, AArcMg_1654.

CAM (Crassulacean acid metabolism), dark (module M00168, complete in this genome):
1. Phosphoenolpyruvate + CO2 <=> Oxaloacetate. Orthophosphate + Oxaloacetate <=> H2O + Phosphoenolpyruvate + CO2 (R00345, EC 4.1.1.31). Catalysed by phosphoenolpyruvate carboxylase: AArcMg_2018.
2. Oxaloacetate <=> (S)-Malate. (S)-Malate + NAD+ <=> Oxaloacetate + NADH + H+ (R00342, EC 1.1.1.37). Catalysed by malate dehydrogenase: AArcMg_0044.

Methylaspartate cycle (module M00740, partly present):
1. Oxaloacetate + Acetyl-CoA <=> Citrate. Citrate + CoA <=> Acetyl-CoA + H2O + Oxaloacetate (R00351, EC 2.3.3.1). Catalysed by citrate synthase: AArcMg_2950.
2. Citrate <=> cis-Aconitate. Citrate <=> cis-Aconitate + H2O (R01325, EC 4.2.1.3). Catalysed by aconitate hydratase: AArcMg_1683, AArcMg_2929.
3. cis-Aconitate <=> Isocitrate. Isocitrate <=> cis-Aconitate + H2O (R01900, EC 4.2.1.3). Catalysed by aconitate hydratase: AArcMg_1683, AArcMg_2929.
4. Isocitrate <=> Oxalosuccinate. Isocitrate + NADP+ <=> Oxalosuccinate + NADPH + H+ (R01899, EC 1.1.1.42). Catalysed by isocitrate dehydrogenase: AArcMg_3181.
5. Oxalosuccinate <=> 2-Oxoglutarate. Oxalosuccinate <=> 2-Oxoglutarate + CO2 (R00268, EC 1.1.1.42). Catalysed by isocitrate dehydrogenase: AArcMg_3181.
6. 2-Oxoglutarate <=> L-Glutamate. L-Glutamate + NADP+ + H2O <=> 2-Oxoglutarate + Ammonia + NADPH + H+ (R00248, EC 1.4.1.3). Catalysed by glutamate dehydrogenase (NAD(P)+): AArcMg_1082, AArcMg_1084, AArcMg_2811.
7. L-Glutamate <=> L-threo-3-Methylaspartate. L-threo-3-Methylaspartate <=> L-Glutamate (R00262, EC 5.4.99.1). Catalysed by methylaspartate mutase sigma subunit: AArcMg_1649, AArcMg_2813; methylaspartate mutase epsilon subunit: AArcMg_1648.
8. L-threo-3-Methylaspartate <=> Mesaconate. L-threo-3-Methylaspartate <=> Mesaconate + Ammonia (R03696, EC 4.3.1.2). Catalysed by methylaspartate ammonia-lyase: AArcMg_1647.
9. Mesaconate <=> 2-Methylfumaryl-CoA. Succinyl-CoA + Mesaconate <=> Succinate + 2-Methylfumaryl-CoA (R10904, EC 2.8.3.26). Catalysed by succinyl-CoA:mesaconate CoA transferase: AArcMg_1650.
10. 2-Methylfumaryl-CoA <=> L-erythro-3-Methylmalyl-CoA. L-erythro-3-Methylmalyl-CoA <=> 2-Methylfumaryl-CoA + H2O (R05076, EC 4.2.1.148). Catalysed by 2-methylfumaryl-CoA hydratase: AArcMg_1646, AArcMg_4139.
11. L-erythro-3-Methylmalyl-CoA <=> Glyoxylate. Propanoyl-CoA + Glyoxylate <=> L-erythro-3-Methylmalyl-CoA (R00934, EC 4.1.3.24). Catalysed by beta-methylmalyl-CoA/(S)-malyl-CoA lyase: AArcMg_4138.
12. Glyoxylate + Acetyl-CoA <=> L-Malyl-CoA. Reaction R00473. No gene is listed for this step.
13. L-Malyl-CoA <=> (S)-Malate. Reaction R10612. No gene is listed for this step.
14. (S)-Malate <=> Oxaloacetate. Reaction R00342 (AArcMg_0044), as in step 2 of module M00168.

Reductive citrate cycle (Arnon-Buchanan cycle) (module M00173, partly present):
1. Acetyl-CoA <=> Pyruvate. 2 Reduced ferredoxin + Acetyl-CoA + CO2 + 2 H+ <=> 2 Oxidized ferredoxin + Pyruvate + CoA (R01196, EC 1.2.7.1, 1.2.7.11). Catalysed by pyruvate ferredoxin oxidoreductase alpha subunit: AArcMg_1570; pyruvate ferredoxin oxidoreductase beta subunit: AArcMg_1571; 2-oxoglutarate/2-oxoacid ferredoxin oxidoreductase subunit alpha: AArcMg_2035; 2-oxoglutarate/2-oxoacid ferredoxin oxidoreductase subunit beta: AArcMg_2036.
2. Pyruvate <=> Phosphoenolpyruvate. ATP + Pyruvate + H2O <=> AMP + Phosphoenolpyruvate + Orthophosphate (R00199, EC 2.7.9.2). Catalysed by pyruvate, water dikinase: AArcMg_0868.
3. Phosphoenolpyruvate <=> Oxaloacetate. Reaction R00345 (AArcMg_2018), as in step 1 of module M00168.
4. Oxaloacetate <=> (S)-Malate. Reaction R00342 (AArcMg_0044), as in step 2 of module M00168.
5. (S)-Malate <=> Fumarate. (S)-Malate <=> Fumarate + H2O (R01082, EC 4.2.1.2). Catalysed by fumarate hydratase, class II: AArcMg_1904.
6. Fumarate <=> Succinate. Quinone + Succinate <=> Hydroquinone + Fumarate (R02164, EC 1.3.5.1). Catalysed by succinate dehydrogenase flavoprotein subunit: AArcMg_1333, AArcMg_1343, AArcMg_3361; succinate dehydrogenase iron-sulfur subunit: AArcMg_1342; succinate dehydrogenase cytochrome b subunit: AArcMg_1340; succinate dehydrogenase membrane anchor subunit: AArcMg_1341.
7. Succinate <=> Succinyl-CoA. ATP + Succinate + CoA <=> ADP + Orthophosphate + Succinyl-CoA (R00405, EC 6.2.1.5). Catalysed by succinyl-CoA synthetase alpha subunit: AArcMg_2449; succinyl-CoA synthetase beta subunit: AArcMg_2450.
8. Succinyl-CoA <=> 2-Oxoglutarate. 2 Reduced ferredoxin + Succinyl-CoA + CO2 + 2 H+ <=> 2 Oxidized ferredoxin + 2-Oxoglutarate + CoA (R01197, EC 1.2.7.11, 1.2.7.3). Catalysed by 2-oxoglutarate/2-oxoacid ferredoxin oxidoreductase subunit alpha: AArcMg_2035; 2-oxoglutarate/2-oxoacid ferredoxin oxidoreductase subunit beta: AArcMg_2036.
9. 2-Oxoglutarate <=> Isocitrate. Isocitrate + NADP+ <=> 2-Oxoglutarate + CO2 + NADPH + H+ (R00267, EC 1.1.1.42). Catalysed by isocitrate dehydrogenase: AArcMg_3181.
10. Isocitrate <=> cis-Aconitate. Reaction R01900 (AArcMg_1683, AArcMg_2929), as in step 3 of module M00740.
11. cis-Aconitate <=> Citrate. Reaction R01325 (AArcMg_1683, AArcMg_2929), as in step 2 of module M00740.
12. Citrate <=> (3S)-Citryl-CoA. Reaction R01322. No gene is listed for this step.
13. (3S)-Citryl-CoA <=> Oxaloacetate + Acetyl-CoA. Reaction R00354. No gene is listed for this step.

Dicarboxylate-hydroxybutyrate cycle (module M00374, partly present):
1. Acetyl-CoA <=> Pyruvate. Reaction R01196 (AArcMg_1570, AArcMg_1571, AArcMg_2035, AArcMg_2036), as in step 1 of module M00173.
2. Pyruvate <=> Phosphoenolpyruvate. Reaction R00199 (AArcMg_0868), as in step 2 of module M00173.
3. Phosphoenolpyruvate <=> Oxaloacetate. Reaction R00345 (AArcMg_2018), as in step 1 of module M00168.
4. Oxaloacetate <=> (S)-Malate. Reaction R00342 (AArcMg_0044), as in step 2 of module M00168.
5. (S)-Malate <=> Fumarate. Reaction R01082 (AArcMg_1904), as in step 5 of module M00173.
6. Fumarate <=> Succinate. Reaction R02164 (AArcMg_1333, AArcMg_1343, AArcMg_3361, AArcMg_1342, AArcMg_1340, AArcMg_1341), as in step 6 of module M00173.
7. Succinate <=> Succinyl-CoA. Reaction R00405 (AArcMg_2449, AArcMg_2450), as in step 7 of module M00173.
8. Succinyl-CoA <=> Succinate semialdehyde. Reaction R09280. No gene is listed for this step.
9. Succinate semialdehyde <=> 4-Hydroxybutanoic acid. Reaction R09281. No gene is listed for this step.
10. 4-Hydroxybutanoic acid <=> 4-Hydroxybutyryl-CoA. Reaction R09279. No gene is listed for this step.
11. 4-Hydroxybutyryl-CoA <=> Crotonoyl-CoA. Reaction R10782. No gene is listed for this step.
12. Crotonoyl-CoA <=> (S)-3-Hydroxybutanoyl-CoA. (S)-3-Hydroxybutanoyl-CoA <=> Crotonoyl-CoA + H2O (R03026, EC 4.2.1.17). Catalysed by enoyl-CoA hydratase / 3-hydroxyacyl-CoA dehydrogenase: AArcMg_0512, AArcMg_1326.
13. (S)-3-Hydroxybutanoyl-CoA <=> Acetoacetyl-CoA. (S)-3-Hydroxybutanoyl-CoA + NAD+ <=> Acetoacetyl-CoA + NADH + H+ (R01975, EC 1.1.1.35). Catalysed by enoyl-CoA hydratase / 3-hydroxyacyl-CoA dehydrogenase: AArcMg_0512, AArcMg_1326.
14. Acetoacetyl-CoA <=> Acetyl-CoA. 2 Acetyl-CoA <=> CoA + Acetoacetyl-CoA (R00238, EC 2.3.1.16, 2.3.1.9). Catalysed by acetyl-CoA C-acetyltransferase: AArcMg_0997, AArcMg_1138, AArcMg_1662, AArcMg_2632, AArcMg_3039, AArcMg_3137; acetyl-CoA acyltransferase: AArcMg_2734, AArcMg_3346, AArcMg_4017.

Reductive pentose phosphate cycle (Calvin cycle) (module M00165, partly present):
1. CO2 + D-Ribulose 1,5-bisphosphate <=> 3-Phospho-D-glycerate. D-Ribulose 1,5-bisphosphate + CO2 + H2O <=> 2 3-Phospho-D-glycerate (R00024, EC 4.1.1.39). Catalysed by ribulose-bisphosphate carboxylase large chain: AArcMg_2446.
2. 3-Phospho-D-glycerate <=> 3-Phospho-D-glyceroyl phosphate. Reaction R01512 (AArcMg_1076, AArcMg_1654), as in step 5 of module M00308.
3. 3-Phospho-D-glyceroyl phosphate <=> D-Glyceraldehyde 3-phosphate. Reaction R01061 (AArcMg_1075, AArcMg_3369), as in step 4 of module M00308. Alternatively: Reaction R01063 (AArcMg_3369), as in step 4 of module M00308.
4. D-Glyceraldehyde 3-phosphate <=> Glycerone phosphate (R01015, EC 5.3.1.1). Catalysed by triosephosphate isomerase (TIM): AArcMg_2250, AArcMg_2995.
5. D-Glyceraldehyde 3-phosphate + Glycerone phosphate <=> D-Fructose 1,6-bisphosphate. D-Fructose 1,6-bisphosphate <=> Glycerone phosphate + D-Glyceraldehyde 3-phosphate (R01068, EC 4.1.2.13). Catalysed by fructose-bisphosphate aldolase, class I: AArcMg_1070; fructose-bisphosphate aldolase / 2-amino-3,7-dideoxy-D-threo-hept-6-ulosonate synthase: AArcMg_1455.
6. D-Fructose 1,6-bisphosphate <=> D-Fructose 6-phosphate. D-Fructose 1,6-bisphosphate + H2O <=> D-Fructose 6-phosphate + Orthophosphate (R00762, EC 3.1.3.11). Catalysed by fructose-1,6-bisphosphatase I: AArcMg_1071.
7. D-Fructose 6-phosphate + D-Glyceraldehyde 3-phosphate <=> D-Erythrose 4-phosphate + D-Xylulose 5-phosphate. Reaction R01067. No gene is listed for this step.
8. D-Erythrose 4-phosphate + Glycerone phosphate <=> Sedoheptulose 1,7-bisphosphate. Sedoheptulose 1,7-bisphosphate <=> Glycerone phosphate + D-Erythrose 4-phosphate (R01829, EC 4.1.2.13). Catalysed by fructose-bisphosphate aldolase, class I: AArcMg_1070.
9. From the product of step 7: D-Erythrose 4-phosphate + D-Fructose 6-phosphate <=> Sedoheptulose 7-phosphate + D-Glyceraldehyde 3-phosphate. Reaction R08575. No gene is listed for this step.
10. From the product of step 8: Sedoheptulose 1,7-bisphosphate <=> Sedoheptulose 7-phosphate. Reaction R01845. No gene is listed for this step.
11. Sedoheptulose 7-phosphate + D-Glyceraldehyde 3-phosphate <=> D-Ribose 5-phosphate + D-Xylulose 5-phosphate. Reaction R01641. No gene is listed for this step.
12. D-Ribose 5-phosphate <=> D-Ribulose 5-phosphate (R01056, EC 5.3.1.6). Catalysed by ribose 5-phosphate isomerase A: AArcMg_0016.
13. From the product of step 11: D-Xylulose 5-phosphate <=> D-Ribulose 5-phosphate. Reaction R01529. No gene is listed for this step.
14. D-Ribulose 5-phosphate <=> D-Ribulose 1,5-bisphosphate. Reaction R01523. No gene is listed for this step.

Formaldehyde assimilation, serine pathway (module M00346, partly present):
1. Glycine <=> L-Serine. 5,10-Methylenetetrahydrofolate + Glycine + H2O <=> Tetrahydrofolate + L-Serine (R00945, EC 2.1.2.1). Catalysed by glycine hydroxymethyltransferase: AArcMg_1671.
2. L-Serine <=> Hydroxypyruvate. L-Serine + Glyoxylate <=> Hydroxypyruvate + Glycine (R00588, EC 2.6.1.45). Catalysed by alanine-glyoxylate transaminase / serine-glyoxylate transaminase / serine-pyruvate transaminase: AArcMg_1940.
3. Hydroxypyruvate <=> D-Glycerate. Reaction R01388. No gene is listed for this step.
4. D-Glycerate <=> 2-Phospho-D-glycerate. D-Glycerate + ATP <=> 2-Phospho-D-glycerate + ADP (R08572, EC 2.7.1.165). Catalysed by glycerate 2-kinase: AArcMg_2721.
5. 2-Phospho-D-glycerate <=> Phosphoenolpyruvate. 2-Phospho-D-glycerate <=> Phosphoenolpyruvate + H2O (R00658, EC 4.2.1.11). Catalysed by enolase 1/2/3: AArcMg_2061.
6. Phosphoenolpyruvate <=> Oxaloacetate. Reaction R00345 (AArcMg_2018), as in step 1 of module M00168.
7. Oxaloacetate <=> (S)-Malate. Reaction R00342 (AArcMg_0044), as in step 2 of module M00168.
8. (S)-Malate <=> L-Malyl-CoA. Reaction R01256. No gene is listed for this step.
9. L-Malyl-CoA <=> Glyoxylate. Reaction R00473. No gene is listed for this step.
10. Glyoxylate <=> Glycine. Reaction R00588 (AArcMg_1940), as in step 2 of module M00346.

Non-phosphorylative Entner-Doudoroff pathway, gluconate/galactonate => glycerate (module M00309, partly present):
1. D-Gluconic acid <=> 2-Dehydro-3-deoxy-D-gluconate. Reaction R01538 (AArcMg_3063), as in step 1 of module M00308.
2. 2-Dehydro-3-deoxy-D-gluconate <=> D-Glyceraldehyde + Pyruvate. Reaction R08570. No gene is listed for this step.
3. New starting compound: D-Galactonate <=> 2-Dehydro-3-deoxy-D-galactonate. D-Galactonate <=> 2-Dehydro-3-deoxy-D-galactonate + H2O (R03033, EC 4.2.1.140). Catalysed by gluconate/galactonate dehydratase: AArcMg_3063.
4. 2-Dehydro-3-deoxy-D-galactonate <=> D-Glyceraldehyde + Pyruvate. Reaction R10616. No gene is listed for this step.
5. D-Glyceraldehyde <=> D-Glycerate. D-Glyceraldehyde + H2O + Oxidized ferredoxin <=> D-Glycerate + H+ + Reduced ferredoxin (R08571, EC 1.2.7.5). Catalysed by aldehyde:ferredoxin oxidoreductase: AArcMg_0736, AArcMg_1534, AArcMg_1998, AArcMg_2227, AArcMg_3349.

Ectoine biosynthesis, aspartate => ectoine (module M00033, partly present):
1. L-Aspartate <=> 4-Phospho-L-aspartate. ATP + L-Aspartate <=> ADP + 4-Phospho-L-aspartate (R00480, EC 2.7.2.4). Catalysed by aspartate kinase: AArcMg_0005.
2. 4-Phospho-L-aspartate <=> L-Aspartate 4-semialdehyde. L-Aspartate 4-semialdehyde + Orthophosphate + NADP+ <=> 4-Phospho-L-aspartate + NADPH + H+ (R02291, EC 1.2.1.11). Catalysed by aspartate-semialdehyde dehydrogenase: AArcMg_1953.
3. L-Aspartate 4-semialdehyde <=> L-2,4-Diaminobutanoate. L-Glutamate + L-Aspartate 4-semialdehyde <=> 2-Oxoglutarate + L-2,4-Diaminobutanoate (R06977, EC 2.6.1.76). Catalysed by diaminobutyrate-2-oxoglutarate transaminase: AArcMg_2889.
4. L-2,4-Diaminobutanoate <=> N(gamma)-Acetyldiaminobutyrate. Reaction R06978. No gene is listed for this step.
5. N(gamma)-Acetyldiaminobutyrate <=> Ectoine. Reaction R06979. No gene is listed for this step.

Pentose phosphate pathway, oxidative phase, glucose-6P => ribulose-5P (module M00006, partly present):
1. beta-D-Glucose 6-phosphate <=> D-Glucono-1,5-lactone 6-phosphate. beta-D-Glucose 6-phosphate + NAD+ <=> D-Glucono-1,5-lactone 6-phosphate + NADH + H+ (R10907, EC 1.1.1.388). Catalysed by NAD+ dependent glucose-6-phosphate dehydrogenase: AArcMg_0155.
2. D-Glucono-1,5-lactone 6-phosphate <=> 6-Phospho-D-gluconate. Reaction R02035. No gene is listed for this step.
3. 6-Phospho-D-gluconate <=> D-Ribulose 5-phosphate. 6-Phospho-D-gluconate + NADP+ <=> D-Ribulose 5-phosphate + CO2 + NADPH + H+ (R01528, EC 1.1.1.44). Catalysed by 6-phosphogluconate dehydrogenase: AArcMg_2921. Alternatively: 6-Phospho-D-gluconate + NAD+ <=> D-Ribulose 5-phosphate + CO2 + NADH + H+ (R10221, EC 1.1.1.343). Catalysed by 6-phosphogluconate dehydrogenase: AArcMg_2921.

Further reactions:
Acetyl-CoA <=> Malonyl-CoA. ATP + Acetyl-CoA + HCO3- <=> ADP + Orthophosphate + Malonyl-CoA (R00742, EC 6.4.1.2). Catalysed by acetyl-CoA/propionyl-CoA/long-chain acyl-CoA carboxylase, biotin carboxylase, biotin carboxyl carrier protein: AArcMg_1306; acetyl-CoA/propionyl-CoA carboxylase carboxyl transferase subunit: AArcMg_1304; acetyl-CoA/propionyl-CoA carboxylase, PccX subunit: AArcMg_1305.
Propanoyl-CoA <=> (S)-Methylmalonyl-CoA. ATP + Propanoyl-CoA + HCO3- <=> ADP + Orthophosphate + (S)-Methylmalonyl-CoA (R01859, EC 6.4.1.3). Catalysed by acetyl-CoA/propionyl-CoA/long-chain acyl-CoA carboxylase, biotin carboxylase, biotin carboxyl carrier protein: AArcMg_1306; acetyl-CoA/propionyl-CoA carboxylase carboxyl transferase subunit: AArcMg_1304; acetyl-CoA/propionyl-CoA carboxylase, PccX subunit: AArcMg_1305.
(S)-Methylmalonyl-CoA <=> (R)-Methylmalonyl-CoA. (R)-Methylmalonyl-CoA <=> (S)-Methylmalonyl-CoA (R02765, EC 5.1.99.1). Catalysed by methylmalonyl-CoA/ethylmalonyl-CoA epimerase: AArcMg_2003.
(R)-Methylmalonyl-CoA <=> Succinyl-CoA (R00833, EC 5.4.99.2). Catalysed by methylmalonyl-CoA mutase, N-terminal domain: AArcMg_2000, AArcMg_3049; methylmalonyl-CoA mutase, C-terminal domain: AArcMg_0991, AArcMg_3051.
(R)-3-Hydroxybutanoyl-CoA <=> Crotonoyl-CoA. (R)-3-Hydroxybutanoyl-CoA <=> Crotonoyl-CoA + H2O (R03027, EC 4.2.1.55). Catalysed by 3-hydroxybutyryl-CoA dehydratase: AArcMg_2184.
(2S)-Ethylmalonyl-CoA <=> (2R)-Ethylmalonyl-CoA (R09979, EC 5.1.99.1). Catalysed by methylmalonyl-CoA/ethylmalonyl-CoA epimerase: AArcMg_2003.
5-Aminopentanoate <=> 5-Oxopentanoate. 5-Aminopentanoate + 2-Oxoglutarate <=> 5-Oxopentanoate + L-Glutamate (R02274, EC 2.6.1.48). Catalysed by 4-aminobutyrate aminotransferase / (S)-3-amino-2-methylpropionate transaminase / 5-aminovalerate transaminase: AArcMg_2890.
5-Oxopentanoate <=> Glutarate. 5-Oxopentanoate + NAD+ + H2O <=> Glutarate + NADH + H+ (R02401, EC 1.2.1.20). Catalysed by succinate-semialdehyde dehydrogenase / glutarate-semialdehyde dehydrogenase: AArcMg_2641.
Glutaryl-CoA <=> Crotonoyl-CoA. Glutaryl-CoA + Electron-transferring flavoprotein <=> Crotonoyl-CoA + Reduced electron-transferring flavoprotein + CO2 (R02488, EC 1.3.8.6). Catalysed by glutaryl-CoA dehydrogenase: AArcMg_2787.
D-Fructose 6-phosphate <=> alpha-D-Glucose 6-phosphate. alpha-D-Glucose 6-phosphate <=> D-Fructose 6-phosphate (R13199, EC 5.3.1.9). Catalysed by glucose-6-phosphate isomerase: AArcMg_0644.
alpha-D-Glucose 6-phosphate <=> beta-D-Glucose 6-phosphate (R02739, EC 5.3.1.9). Catalysed by glucose-6-phosphate isomerase: AArcMg_0644.
2-(1,2-Epoxy-1,2-dihydrophenyl)acetyl-CoA <=> 2-Oxepin-2(3H)-ylideneacetyl-CoA (R09837, EC 5.3.3.18). Catalysed by 2-(1,2-epoxy-1,2-dihydrophenyl)acetyl-CoA isomerase: AArcMg_3035.
3-Oxo-5,6-dehydrosuberyl-CoA <=> 5-Carboxy-2-pentenoyl-CoA. 3-Oxo-5,6-dehydrosuberyl-CoA + CoA <=> 5-Carboxy-2-pentenoyl-CoA + Acetyl-CoA (R09839, EC 2.3.1.223). Catalysed by 2-(1,2-epoxy-1,2-dihydrophenyl)acetyl-CoA isomerase: AArcMg_3035.
(3S)-3-Hydroxyadipyl-CoA <=> 3-Oxoadipyl-CoA. (3S)-3-Hydroxyadipyl-CoA + NAD+ <=> 3-Oxoadipyl-CoA + NADH + H+ (R06941, EC 1.1.1.157). Catalysed by 3-hydroxybutyryl-CoA dehydrogenase: AArcMg_3038, AArcMg_4016.
3-Oxoadipyl-CoA <=> Succinyl-CoA. Succinyl-CoA + Acetyl-CoA <=> CoA + 3-Oxoadipyl-CoA (R00829, EC 2.3.1.16). Catalysed by acetyl-CoA acyltransferase: AArcMg_2734, AArcMg_3346, AArcMg_4017.
5-Formyl-5,6,7,8-tetrahydromethanopterin <=> 5,10-Methenyltetrahydromethanopterin. 5,10-Methenyltetrahydromethanopterin + H2O <=> 5-Formyl-5,6,7,8-tetrahydromethanopterin + H+ (R03464, EC 3.5.4.27). Catalysed by methenyltetrahydromethanopterin cyclohydrolase: AArcMg_2172.
5,10-Methylenetetrahydromethanopterin <=> 5-Methyl-5,6,7,8-tetrahydromethanopterin. 5,10-Methylenetetrahydromethanopterin + Reduced coenzyme F420 <=> 5-Methyl-5,6,7,8-tetrahydromethanopterin + Coenzyme F420 (R04464, EC 1.5.98.2). Catalysed by 5,10-methylenetetrahydromethanopterin reductase: AArcMg_0283.
Coenzyme M 7-mercaptoheptanoylthreonine-phosphate heterodisulfide <=> Coenzyme B + Coenzyme M. Coenzyme B + Coenzyme M + 2 Reduced ferredoxin + 2 CO2 + 2 H+ <=> Coenzyme M 7-mercaptoheptanoylthreonine-phosphate heterodisulfide + 2 Oxidized ferredoxin + 2 Formate (R11944, EC 1.8.98.6). Catalysed by formate dehydrogenase (coenzyme F420) alpha subunit: AArcMg_0491.
Acetate <=> Acetyl-CoA. ATP + Acetate + CoA <=> AMP + Diphosphate + Acetyl-CoA (R00235, EC 6.2.1.1). Catalysed by acetyl-CoA synthetase: AArcMg_0850, AArcMg_0994, AArcMg_1607, AArcMg_1609, AArcMg_3042.
Formate + Tetrahydrofolate <=> 10-Formyltetrahydrofolate. Tetrahydrofolate + Formate + ATP <=> ADP + Orthophosphate + 10-Formyltetrahydrofolate (R00943, EC 6.3.4.3). Catalysed by formate--tetrahydrofolate ligase: AArcMg_0493, AArcMg_0874.
10-Formyltetrahydrofolate <=> 5,10-Methenyltetrahydrofolate. 5,10-Methenyltetrahydrofolate + H2O <=> 10-Formyltetrahydrofolate + H+ (R01655, EC 3.5.4.9). Catalysed by methylenetetrahydrofolate dehydrogenase (NADP+) / methenyltetrahydrofolate cyclohydrolase: AArcMg_0481, AArcMg_1672.
5,10-Methenyltetrahydrofolate <=> 5,10-Methylenetetrahydrofolate. 5,10-Methylenetetrahydrofolate + NADP+ <=> 5,10-Methenyltetrahydrofolate + NADPH (R01220, EC 1.5.1.5). Catalysed by methylenetetrahydrofolate dehydrogenase (NADP+) / methenyltetrahydrofolate cyclohydrolase: AArcMg_0481, AArcMg_1672.
